One subsystem of 1267754.3 (emmamglass/PATHGENN), a genome-scale metabolic model of Corynebacterium urealyticum DSM 7111: 19 reactions and 18 genes.
The model file names no subsystems; reactions are grouped by the subsystem or pathway that their identifiers have in BiGG, VMH, KEGG or MetaCyc, so a group may be only a fragment of its pathway.
The model names genes by KEGG entries, such as cua:CU7111_1455. These are probably homologs, not this organism's own genes.

1. L-erythro-4-Hydroxyglutamate:NAD+ oxidoreductase, EC 1.5.1.12, 1.5.99.8
   4-Hydroxy-L-glutamate + NADH + 2 H+ ⇌ L-4-Hydroxyglutamatesemialdehyde + H2O + NAD  (cytosol)
   Genes: cua:CU7111_1455

2. 4-Guanidinobutanamide amidohydrolase, EC 3.5.1.4
   4-Guanidinobutanamide + H2O → 4-Guanidinobutanoate + NH3  (cytosol)
   Genes: lagg:B0E33_10030 or cur:cu1060 or cua:CU7111_0140

3. HPROa, EC 1.5.1.2
   trans-4-Hydroxy-L-proline + NAD ⇌ 3-Hydroxy-L-1-pyrroline-5-carboxylate + NADH + 2 H+  (cytosol)
   Genes: cur:cu0219

4. L-hydroxyproline dehydrogenase (NADP), EC 1.5.1.2
   NADP + trans-4-Hydroxy-L-proline ⇌ NADPH + 2 H+ + 3-Hydroxy-L-1-pyrroline-5-carboxylate  (cytosol)
   Genes: cur:cu0219

5. 2-N-acetyl-L-ornithine:2-oxoglutarate 5-aminotransferase, EC 2.6.1.11
   2-Oxoglutarate + N-Acetylornithine ⇌ 2-Acetamido-5-oxopentanoate + L-Glutamate  (cytosol)
   Genes: cur:cu1114

6. Amino-Acid N-Acetyltransferase, EC 2.3.1.1
   Acetyl-CoA + L-Glutamate → CoA + N-Acetyl-L-glutamate + H+  (cytosol)
   Genes: cur:cu1723 or cur:cu1116

7. 2-N-acetyl-L-ornithine:L-glutamate N-acetyltransferase, EC 2.3.1.35
   N-Acetylornithine + L-Glutamate ⇌ Ornithine + N-Acetyl-L-glutamate  (cytosol)
   Genes: cur:cu1116

8. L-Ornithine Ammonia-Lyase (Cyclizing; L-Proline-Forming), EC 4.3.1.12
   Ornithine → L-Proline + NH3  (cytosol)
   Genes: car:cauri_1343 or cef:CE2115

9. 1-pyrroline-5-carboxylate reductase, EC 1.5.1.2
   NADP + L-Proline ⇌ NADPH + 2 H+ + 1-Pyrroline-5-carboxylate  (cytosol)
   Genes: cur:cu0219

10. 1-pyrroline-5-carboxylate reductase, EC 1.5.1.2
   NAD + L-Proline ⇌ NADH + 2 H+ + 1-Pyrroline-5-carboxylate  (cytosol)
   Genes: cur:cu0219

11. Proline Racemase, EC 5.1.1.4
   L-Proline → D-Proline  (cytosol)
   Genes: hdi:HDIA_0807

12. Carbamoyl-phosphate:L-ornithine carbamoyltransferase, EC 2.1.3.3
   Ornithine + Carbamoylphosphate → Phosphate + H+ + Citrulline  (cytosol)
   Genes: cur:cu1113

13. ACETYLGLUTKIN-RXN, EC 2.7.2.8
   ATP + N-Acetyl-L-glutamate ⇌ n-acetylglutamyl-phosphate + ADP  (cytosol)
   Genes: cur:cu1115

14. N-Acetyl-G-Glutamyl-Phosphate Reductase, Irreversible, Mitochondrial, EC 1.2.1.38
   NADPH + H+ + n-acetylglutamyl-phosphate ⇌ NADP + Phosphate + 2-Acetamido-5-oxopentanoate  (cytosol)
   Genes: cur:cu1117

15. L-Glutamate 5-semialdehyde:NAD+ oxidoreductase, EC 1.2.1.88, 1.5.1.12
   L-Glutamate5-semialdehyde + H2O + NAD ⇌ NADH + L-Glutamate + 2 H+  (cytosol)
   Genes: cua:CU7111_1455

16. ATP-L-glutamate 5-phosphotransferase, EC 2.7.2.11
   ATP + L-Glutamate ⇌ L-Glutamyl 5-phosphate + ADP  (cytosol)
   Genes: cur:cu1365

17. Glutamate-5-Semialdehyde Dehydrogenase, Glyoxysome, EC 1.2.1.41
   NADPH + H+ + L-Glutamyl 5-phosphate → NADP + Phosphate + L-Glutamate5-semialdehyde  (cytosol)
   Genes: cua:CU7111_1344

18. Urea-1-carboxylate amidohydrolase, EC 3.5.1.54
   Allophanate + H2O + 3 H+ → 2 CO2 + 2 NH3  (cytosol)
   Genes: acb:A1S_1269

19. Creatinine iminohydrolase, EC 3.5.4.1, 3.5.4.21
   Creatinine + H2O + H+ ⇌ N-Methylhydantoin + NH3  (cytosol)
   Genes: sfa:Sfla_2548

Subsystem: Arginine and proline metabolism